# Biosynthesis of secondary metabolites - Musicola paradisiaca (part 3 of 3)
KEGG pathway dda01110
Organism: Musicola paradisiaca (Prokaryotes > Bacteria > Enterobacteria > Musicola)
Projected from a reference pathway through KEGG orthologs, so not all of it need apply to this organism.

## Further reactions
- S-Adenosylmethioninamine + Putrescine <=> Spermidine. S-Adenosylmethioninamine + Putrescine <=> 5'-Methylthioadenosine + Spermidine (R01920, EC 2.5.1.16). Catalysed by spermidine synthase: Dd703_2836.
- sn-Glycerol 3-phosphate <=> Glycerone phosphate. sn-Glycerol 3-phosphate + NAD+ <=> Glycerone phosphate + NADH + H+ (R00842, EC 1.1.1.94). Catalysed by glycerol-3-phosphate dehydrogenase (NAD(P)+): Dd703_0180.
- sn-Glycerol 3-phosphate <=> Glycerone phosphate. sn-Glycerol 3-phosphate + NADP+ <=> Glycerone phosphate + NADPH + H+ (R00844, EC 1.1.1.94). Catalysed by glycerol-3-phosphate dehydrogenase (NAD(P)+): Dd703_0180.
- sn-Glycerol 3-phosphate <=> Glycerone phosphate. sn-Glycerol 3-phosphate + FAD <=> Glycerone phosphate + FADH2 (R00848, EC 1.1.5.3). Catalysed by glycerol-3-phosphate dehydrogenase: Dd703_0288.
- sn-Glycerol 3-phosphate <=> 1-Acyl-sn-glycerol 3-phosphate. sn-Glycerol 3-phosphate + Acyl-CoA <=> 1-Acyl-sn-glycerol 3-phosphate + CoA (R00851, EC 2.3.1.15). Catalysed by glycerol-3-phosphate O-acyltransferase: Dd703_3400.
- sn-Glycerol 3-phosphate <=> 1-Acyl-sn-glycerol 3-phosphate. Acyl phosphate + sn-Glycerol 3-phosphate <=> 1-Acyl-sn-glycerol 3-phosphate + Orthophosphate (R12241, EC 2.3.1.275). Catalysed by acyl phosphate:glycerol-3-phosphate acyltransferase: Dd703_0827.
- D-Ribulose 5-phosphate <=> D-Xylulose 5-phosphate (R01529, EC 5.1.3.1). Catalysed by ribulose-phosphate 3-epimerase: Dd703_0342.
- 2-Polyprenyl-6-methoxyphenol <=> 2-Polyprenyl-6-methoxy-1,4-benzoquinone. 2-Polyprenyl-6-methoxyphenol + Oxygen <=> 2-Polyprenyl-6-methoxy-1,4-benzoquinone + H2O (R08773, EC 1.14.13.-). Catalysed by 2-octaprenyl-6-methoxyphenol hydroxylase: Dd703_3476.
- 2-Polyprenyl-6-methoxy-1,4-benzoquinone <=> 2-Polyprenyl-3-methyl-6-methoxy-1,4-benzoquinone. 2-Polyprenyl-6-methoxy-1,4-benzoquinone + S-Adenosyl-L-methionine <=> 2-Polyprenyl-3-methyl-6-methoxy-1,4-benzoquinone + S-Adenosyl-L-homocysteine (R08774). Catalysed by demethylmenaquinone methyltransferase / 2-methoxy-6-polyprenyl-1,4-benzoquinol methylase: Dd703_3763.
- 2-Polyprenyl-3-methyl-6-methoxy-1,4-benzoquinone <=> 2-Polyprenyl-3-methyl-5-hydroxy-6-methoxy-1,4-benzoquinone. 2-Polyprenyl-3-methyl-6-methoxy-1,4-benzoquinone + Reduced acceptor + Oxygen <=> 2-Polyprenyl-3-methyl-5-hydroxy-6-methoxy-1,4-benzoquinone + Acceptor + H2O (R08775, EC 1.14.13.-). Catalysed by 3-demethoxyubiquinol 3-hydroxylase: Dd703_1109.
- D-Fructose 6-phosphate <=> D-Fructose 1,6-bisphosphate. ATP + D-Fructose 6-phosphate <=> ADP + D-Fructose 1,6-bisphosphate (R00756, EC 2.7.1.11). Catalysed by 6-phosphofructokinase 1: Dd703_3812.
- D-Fructose 1,6-bisphosphate <=> Glycerone phosphate + D-Glyceraldehyde 3-phosphate (R01068, EC 4.1.2.13). Catalysed by fructose-bisphosphate aldolase, class II: Dd703_0555.
- D-Glyceraldehyde 3-phosphate <=> Glycerone phosphate (R01015, EC 5.3.1.1). Catalysed by triosephosphate isomerase (TIM): Dd703_3808.
- D-Glyceraldehyde 3-phosphate <=> 3-Phospho-D-glyceroyl phosphate. D-Glyceraldehyde 3-phosphate + Orthophosphate + NAD+ <=> 3-Phospho-D-glyceroyl phosphate + NADH + H+ (R01061, EC 1.2.1.12). Catalysed by glyceraldehyde 3-phosphate dehydrogenase (phosphorylating): Dd703_1843, Dd703_1973.
- D-Glyceraldehyde 3-phosphate + D-Fructose 6-phosphate <=> D-Erythrose 4-phosphate + D-Xylulose 5-phosphate. D-Fructose 6-phosphate + D-Glyceraldehyde 3-phosphate <=> D-Erythrose 4-phosphate + D-Xylulose 5-phosphate (R01067, EC 2.2.1.1). Catalysed by transketolase: Dd703_0552, Dd703_2148, Dd703_3528, Dd703_3529.
- D-Glyceraldehyde 3-phosphate + Sedoheptulose 7-phosphate <=> D-Xylulose 5-phosphate + D-Ribose 5-phosphate. Sedoheptulose 7-phosphate + D-Glyceraldehyde 3-phosphate <=> D-Ribose 5-phosphate + D-Xylulose 5-phosphate (R01641, EC 2.2.1.1). Catalysed by transketolase: Dd703_0552, Dd703_2148, Dd703_3528, Dd703_3529.
- D-Ribose 5-phosphate <=> 5-Phospho-alpha-D-ribose 1-diphosphate. ATP + D-Ribose 5-phosphate <=> AMP + 5-Phospho-alpha-D-ribose 1-diphosphate (R01049, EC 2.7.6.1). Catalysed by ribose-phosphate pyrophosphokinase: Dd703_1852.
- D-Ribose 5-phosphate <=> D-Ribulose 5-phosphate (R01056, EC 5.3.1.6). Catalysed by ribose 5-phosphate isomerase A: Dd703_0560; ribose 5-phosphate isomerase B: Dd703_2150.
- D-Glyceraldehyde 3-phosphate + Sedoheptulose 7-phosphate <=> D-Erythrose 4-phosphate + D-Fructose 6-phosphate. Sedoheptulose 7-phosphate + D-Glyceraldehyde 3-phosphate <=> D-Erythrose 4-phosphate + D-Fructose 6-phosphate (R08575, EC 2.2.1.2). Catalysed by transaldolase: Dd703_0576, Dd703_2149.
- D-Fructose 6-phosphate <=> D-Fructose 1,6-bisphosphate. D-Fructose 1,6-bisphosphate + H2O <=> D-Fructose 6-phosphate + Orthophosphate (R00762, EC 3.1.3.11). Catalysed by fructose-1,6-bisphosphatase II: Dd703_3804; fructose-1,6-bisphosphatase I: Dd703_0542.
- 2-Oxoadipate <=> Glutaryl-CoA. 2-Oxoadipate + CoA + NAD+ <=> Glutaryl-CoA + CO2 + NADH + H+ (R01933, EC 1.2.1.-). Catalysed by dihydrolipoyl dehydrogenase: Dd703_0676; 2-oxoglutarate dehydrogenase E2 component (dihydrolipoamide succinyltransferase): Dd703_1145.
- Indole <=> L-Tryptophan. L-Serine + Indole <=> L-Tryptophan + H2O (R00674, EC 4.2.1.20). Catalysed by tryptophan synthase alpha chain: Dd703_1937; tryptophan synthase beta chain: Dd703_1936.
- S-Adenosyl-L-methionine <=> S-Adenosylmethioninamine. S-Adenosyl-L-methionine + H+ <=> S-Adenosylmethioninamine + CO2 (R00178, EC 4.1.1.50). Catalysed by S-adenosylmethionine decarboxylase: Dd703_2837.
- Shikimate <=> 3-Dehydroshikimate. Shikimate + NAD+ <=> 3-Dehydroshikimate + NADH + H+ (R06847, EC 1.1.1.282). Catalysed by quinate/shikimate dehydrogenase: Dd703_1385.
- L-Arginine <=> Agmatine. L-Arginine <=> Agmatine + CO2 (R00566, EC 4.1.1.19). Catalysed by arginine decarboxylase: Dd703_0550.
- Agmatine <=> N-Carbamoylputrescine. Agmatine + H2O <=> N-Carbamoylputrescine + Ammonia (R01416, EC 3.5.3.12). Catalysed by agmatine deiminase: Dd703_3810.
- Propanoyl-CoA <=> (S)-Methylmalonyl-CoA. ATP + Propanoyl-CoA + HCO3- <=> ADP + Orthophosphate + (S)-Methylmalonyl-CoA (R01859, EC 6.4.1.3). Catalysed by acetyl-CoA/propionyl-CoA/long-chain acyl-CoA carboxylase, biotin carboxylase, biotin carboxyl carrier protein: Dd703_3292.
- Prephenate <=> 3-(4-Hydroxyphenyl)pyruvate. Prephenate + NAD+ <=> 3-(4-Hydroxyphenyl)pyruvate + CO2 + NADH + H+ (R01728, EC 1.3.1.12). Catalysed by chorismate mutase / prephenate dehydrogenase: Dd703_2854.
- Isocitrate <=> Oxalosuccinate. Isocitrate + NADP+ <=> Oxalosuccinate + NADPH + H+ (R01899, EC 1.1.1.42). Catalysed by isocitrate dehydrogenase: Dd703_2060.
- Oxalosuccinate <=> 2-Oxoglutarate. Oxalosuccinate <=> 2-Oxoglutarate + CO2 (R00268, EC 1.1.1.42). Catalysed by isocitrate dehydrogenase: Dd703_2060.
- (S)-Malate <=> Oxaloacetate. (S)-Malate + Quinone <=> Oxaloacetate + Hydroquinone (R00361, EC 1.1.5.4). Catalysed by malate dehydrogenase (quinone): Dd703_2601.
- (S)-Malate <=> Fumarate. (S)-Malate <=> Fumarate + H2O (R01082, EC 4.2.1.2). Catalysed by fumarate hydratase, class I: Dd703_3184; fumarate hydratase, class II: Dd703_1901.
- D-Glucose 1-phosphate <=> alpha-D-Glucose 6-phosphate (R00959, EC 5.4.2.2). Catalysed by phosphoglucomutase: Dd703_1123.
- alpha-D-Glucose 6-phosphate <=> beta-D-Glucose 6-phosphate (R02739, EC 5.1.3.15, 5.3.1.9). Catalysed by glucose-6-phosphate 1-epimerase: Dd703_1974; glucose-6-phosphate isomerase: Dd703_0463.
- beta-D-Glucose 6-phosphate <=> D-Glucono-1,5-lactone 6-phosphate. beta-D-Glucose 6-phosphate + NADP+ <=> D-Glucono-1,5-lactone 6-phosphate + NADPH + H+ (R02736, EC 1.1.1.363, 1.1.1.49). Catalysed by glucose-6-phosphate 1-dehydrogenase: Dd703_2136.
- D-Glucono-1,5-lactone 6-phosphate <=> 6-Phospho-D-gluconate. D-Glucono-1,5-lactone 6-phosphate + H2O <=> 6-Phospho-D-gluconate (R02035, EC 3.1.1.31). Catalysed by 6-phosphogluconolactonase: Dd703_1181.
- 6-Phospho-D-gluconate <=> D-Ribulose 5-phosphate. 6-Phospho-D-gluconate + NADP+ <=> D-Ribulose 5-phosphate + CO2 + NADPH + H+ (R01528, EC 1.1.1.44). Catalysed by 6-phosphogluconate dehydrogenase: Dd703_1204.
- 6-Phospho-D-gluconate <=> D-Ribulose 5-phosphate. 6-Phospho-D-gluconate + NAD+ <=> D-Ribulose 5-phosphate + CO2 + NADH + H+ (R10221, EC 1.1.1.343). Catalysed by 6-phosphogluconate dehydrogenase: Dd703_1204.
- beta-D-Glucose 6-phosphate <=> D-Glucono-1,5-lactone 6-phosphate. beta-D-Glucose 6-phosphate + NAD+ <=> D-Glucono-1,5-lactone 6-phosphate + NADH + H+ (R10907, EC 1.1.1.363). Catalysed by glucose-6-phosphate 1-dehydrogenase: Dd703_2136.
- alpha-D-Glucose 6-phosphate <=> beta-D-Fructose 6-phosphate (R02740, EC 5.3.1.9). Catalysed by glucose-6-phosphate isomerase: Dd703_0463.
- alpha-D-Glucose 6-phosphate <=> D-Fructose 6-phosphate (R13199, EC 5.3.1.9). Catalysed by glucose-6-phosphate isomerase: Dd703_0463.
- D-Glucose 1-phosphate <=> D-Glucose 6-phosphate (R08639, EC 5.4.2.2). Catalysed by phosphoglucomutase: Dd703_1123.
- D-Glucose 6-phosphate <=> D-Glucose. ATP + D-Glucose <=> ADP + D-Glucose 6-phosphate (R00299, EC 2.7.1.2). Catalysed by glucokinase: Dd703_0024.
- D-Gluconic acid <=> 6-Phospho-D-gluconate. ATP + D-Gluconic acid <=> ADP + 6-Phospho-D-gluconate (R01737, EC 2.7.1.12). Catalysed by gluconokinase: Dd703_0266, Dd703_1226.
- D-Glucose 6-phosphate <=> D-Fructose 6-phosphate (R00771, EC 5.3.1.9). Catalysed by glucose-6-phosphate isomerase: Dd703_0463.
- 1D-myo-Inositol 3-phosphate <=> myo-Inositol. 1D-myo-Inositol 3-phosphate + H2O <=> myo-Inositol + Orthophosphate (R01187, EC 3.1.3.25). Catalysed by myo-inositol-1(or 4)-monophosphatase: Dd703_0295, Dd703_0964, Dd703_1876, Dd703_2754.
- Starch <=> D-Glucose 1-phosphate. Starch + Orthophosphate <=> Amylose + D-Glucose 1-phosphate (R02111, EC 2.4.1.1). Catalysed by glycogen phosphorylase: Dd703_0281, Dd703_0314; 4-alpha-glucanotransferase: Dd703_0315.
- L-Homoserine <=> O-Succinyl-L-homoserine. Succinyl-CoA + L-Homoserine <=> CoA + O-Succinyl-L-homoserine (R01777, EC 2.3.1.46). Catalysed by homoserine O-acetyltransferase/O-succinyltransferase: Dd703_3561; homoserine O-succinyltransferase/O-acetyltransferase: Dd703_0449.
- O-Succinyl-L-homoserine <=> Succinate + L-Cystathionine. O-Succinyl-L-homoserine + L-Cysteine <=> L-Cystathionine + Succinate (R03260, EC 2.5.1.48). Catalysed by cystathionine gamma-synthase: Dd703_3791.
- Succinate <=> Fumarate. Succinate + NAD+ <=> Fumarate + NADH + H+ (R00402, EC 1.3.1.6). Catalysed by fumarate reductase (NADH): Dd703_3126.
- Succinate <=> Succinyl-CoA. ATP + Succinate + CoA <=> ADP + Orthophosphate + Succinyl-CoA (R00405, EC 6.2.1.5). Catalysed by succinyl-CoA synthetase alpha subunit: Dd703_1147; succinyl-CoA synthetase beta subunit: Dd703_1146.
- Succinate <=> Fumarate. Quinone + Succinate <=> Hydroquinone + Fumarate (R02164, EC 1.3.5.1). Catalysed by succinate dehydrogenase flavoprotein subunit: Dd703_1142; succinate dehydrogenase iron-sulfur subunit: Dd703_1143; succinate dehydrogenase cytochrome b subunit: Dd703_1140; succinate dehydrogenase membrane anchor subunit: Dd703_1141; succinate dehydrogenase flavoprotein subunit: Dd703_0471; succinate dehydrogenase iron-sulfur subunit: Dd703_0470; succinate dehydrogenase subunit D: subunit.
- L-Threonine <=> 2-Oxobutanoate. L-Threonine <=> 2-Oxobutanoate + Ammonia (R00996, EC 4.3.1.19). Catalysed by threonine dehydratase: Dd703_3772.
- Penicillin <=> 6-Aminopenicillanate. Penicillin + H2O <=> Carboxylate + 6-Aminopenicillanate (R02170, EC 3.5.1.11). Catalysed by penicillin G amidase: Dd703_1674, Dd703_3059.
- Fe-coproporphyrin III <=> Coproporphyrin III. Fe-coproporphyrin III + 2 H+ <=> Coproporphyrin III + Fe2+ (R11329, EC 4.99.1.9). Catalysed by protoporphyrin/coproporphyrin ferrochelatase: Dd703_1025.
- Aminofructose 6-phosphate <=> Iminoerythrose 4-phosphate. Aminofructose 6-phosphate + D-Ribose 5-phosphate <=> Iminoerythrose 4-phosphate + Sedoheptulose 7-phosphate (R06590, EC 2.2.1.1). Catalysed by transketolase: Dd703_0552, Dd703_2148, Dd703_3528, Dd703_3529.
- AMP <=> ADP. ATP + AMP <=> 2 ADP (R00127, EC 2.7.4.3). Catalysed by adenylate kinase: Dd703_1024.
- IMP <=> 1-(5'-Phosphoribosyl)-5-formamido-4-imidazolecarboxamide. IMP + H2O <=> 1-(5'-Phosphoribosyl)-5-formamido-4-imidazolecarboxamide (R01127, EC 3.5.4.10). Catalysed by phosphoribosylaminoimidazolecarboxamide formyltransferase / IMP cyclohydrolase: Dd703_3707.
- IMP <=> Xanthosine 5'-phosphate. IMP + NAD+ + H2O <=> Xanthosine 5'-phosphate + NADH + H+ (R01130, EC 1.1.1.205). Catalysed by IMP dehydrogenase: Dd703_2729.
- Xanthosine 5'-phosphate <=> Xanthine. Xanthosine 5'-phosphate + Diphosphate <=> Xanthine + 5-Phospho-alpha-D-ribose 1-diphosphate (R02142, EC 2.4.2.22, 2.4.2.8). Catalysed by hypoxanthine phosphoribosyltransferase: Dd703_2829; xanthine phosphoribosyltransferase: Dd703_0930.
- Xanthosine 5'-phosphate <=> Xanthosine. Xanthosine 5'-phosphate + H2O <=> Xanthosine + Orthophosphate (R02719, EC 3.1.3.5). Catalysed by 5'-nucleotidase / UDP-sugar diphosphatase: Dd703_1027.
- Xanthosine <=> Xanthine. Xanthosine + Orthophosphate <=> Xanthine + alpha-D-Ribose 1-phosphate (R02297, EC 2.4.2.1). Catalysed by purine-nucleoside phosphorylase: Dd703_3330; purine/pyrimidine-nucleoside phosphorylase: Dd703_2921.
- L-Asparagine <=> L-Aspartate. L-Asparagine + H2O <=> L-Aspartate + Ammonia (R00485, EC 3.5.1.1). Catalysed by L-asparaginase: Dd703_1969, Dd703_2924; L-asparaginase / beta-aspartyl-peptidase: Dd703_0141.
- Sulfate <=> Adenylyl sulfate. ATP + Sulfate <=> Diphosphate + Adenylyl sulfate (R00529, EC 2.7.7.4). Catalysed by sulfate adenylyltransferase subunit 1: Dd703_0863; sulfate adenylyltransferase subunit 2: Dd703_0862.
- L-Asparagine <=> L-Aspartate. ATP + L-Aspartate + L-Glutamine + H2O <=> AMP + Diphosphate + L-Asparagine + L-Glutamate (R00578, EC 6.3.5.4). Catalysed by asparagine synthase (glutamine-hydrolysing): Dd703_1111.
- N-Acetylornithine <=> L-Ornithine. N-Acetylornithine + H2O <=> Acetate + L-Ornithine (R00669, EC 3.5.1.16). Catalysed by acetylornithine deacetylase: Dd703_0194, Dd703_0949.
- Ethanol <=> Acetaldehyde. Ethanol + NAD+ <=> Acetaldehyde + NADH + H+ (R00754, EC 1.1.1.1). Catalysed by S-(hydroxymethyl)glutathione dehydrogenase / alcohol dehydrogenase: Dd703_2311; acetaldehyde dehydrogenase / alcohol dehydrogenase: Dd703_1955; alcohol dehydrogenase: Dd703_1776.
- 5-Phosphoribosylamine <=> 5-Phospho-alpha-D-ribose 1-diphosphate. 5-Phosphoribosylamine + Diphosphate + L-Glutamate <=> L-Glutamine + 5-Phospho-alpha-D-ribose 1-diphosphate + H2O (R01072, EC 2.4.2.14). Catalysed by amidophosphoribosyltransferase: Dd703_2570.
- L-Leucine <=> 4-Methyl-2-oxopentanoate. L-Leucine + 2-Oxoglutarate <=> 4-Methyl-2-oxopentanoate + L-Glutamate (R01090, EC 2.6.1.42). Catalysed by branched-chain amino acid aminotransferase: Dd703_3774.
- Butanoyl-CoA <=> Crotonoyl-CoA. Butanoyl-CoA + FAD <=> FADH2 + Crotonoyl-CoA (R01175, EC 1.3.8.7). Catalysed by acyl-CoA dehydrogenase: Dd703_0103, Dd703_3095.
- Phenyllactate <=> Phenylpyruvate. Phenyllactate + NAD+ <=> Phenylpyruvate + NADH + H+ (R01370, EC 1.1.1.237). Catalysed by hydroxycarboxylate dehydrogenase B: Dd703_1300, Dd703_1601.
- Phenyllactate <=> Phenylpyruvate. Phenyllactate + NADP+ <=> Phenylpyruvate + NADPH + H+ (R01371, EC 1.1.1.237). Catalysed by hydroxycarboxylate dehydrogenase B: Dd703_1300, Dd703_1601.
- alpha-D-Glucose <=> beta-D-Glucose (R01602, EC 5.1.3.3). Catalysed by aldose 1-epimerase: Dd703_1170.
- beta-D-Glucose <=> beta-D-Glucose 6-phosphate. ATP + beta-D-Glucose <=> ADP + beta-D-Glucose 6-phosphate (R01600, EC 2.7.1.2). Catalysed by glucokinase: Dd703_0024.
- Apo-[acyl-carrier protein] <=> Acyl-carrier protein. CoA + Apo-[acyl-carrier protein] <=> Adenosine 3',5'-bisphosphate + Acyl-carrier protein (R01625, EC 2.7.8.7). Catalysed by holo-[acyl-carrier protein] synthase: Dd703_2781; enterobactin synthetase component D / holo-[acyl-carrier protein] synthase: Dd703_3460.
- alpha-D-Glucose <=> alpha-D-Glucose 6-phosphate. ATP + alpha-D-Glucose <=> ADP + alpha-D-Glucose 6-phosphate (R01786, EC 2.7.1.2). Catalysed by glucokinase: Dd703_0024.
- (S)-3-Hydroxybutanoyl-CoA <=> Acetoacetyl-CoA. (S)-3-Hydroxybutanoyl-CoA + NAD+ <=> Acetoacetyl-CoA + NADH + H+ (R01975, EC 1.1.1.35). Catalysed by 3-hydroxyacyl-CoA dehydrogenase / enoyl-CoA hydratase / 3-hydroxybutyryl-CoA epimerase: Dd703_2597; 3-hydroxyacyl-CoA dehydrogenase / enoyl-CoA hydratase / 3-hydroxybutyryl-CoA epimerase / enoyl-CoA isomerase: Dd703_3747.
- N-Acetylornithine <=> N-Acetyl-L-glutamate 5-semialdehyde. N-Acetylornithine + 2-Oxoglutarate <=> N-Acetyl-L-glutamate 5-semialdehyde + L-Glutamate (R02283, EC 2.6.1.11). Catalysed by acetylornithine/N-succinyldiaminopimelate aminotransferase: Dd703_0368.
- Prunasin <=> Mandelonitrile. Prunasin + H2O <=> Mandelonitrile + D-Glucose (R02558, EC 3.2.1.21). Catalysed by beta-glucosidase: Dd703_2402, Dd703_2446.
- (R,R)-Butane-2,3-diol <=> (R)-Acetoin. (R,R)-Butane-2,3-diol + NAD+ <=> (R)-Acetoin + NADH + H+ (R02946, EC 1.1.1.4). Catalysed by (R,R)-butanediol dehydrogenase / meso-butanediol dehydrogenase / diacetyl reductase: Dd703_0049; meso-butanediol dehydrogenase / (S,S)-butanediol dehydrogenase / diacetyl reductase: Dd703_0990, Dd703_3521.
- Prunasin <=> Amygdalin. Prunasin + D-Glucose <=> Amygdalin + H2O (R02985, EC 3.2.1.21). Catalysed by beta-glucosidase: Dd703_2402, Dd703_2446.
- (S)-3-Hydroxybutanoyl-CoA <=> Crotonoyl-CoA. (S)-3-Hydroxybutanoyl-CoA <=> Crotonoyl-CoA + H2O (R03026, EC 4.2.1.17). Catalysed by 3-hydroxyacyl-CoA dehydrogenase / enoyl-CoA hydratase / 3-hydroxybutyryl-CoA epimerase: Dd703_2597; 3-hydroxyacyl-CoA dehydrogenase / enoyl-CoA hydratase / 3-hydroxybutyryl-CoA epimerase / enoyl-CoA isomerase: Dd703_3747.
- (S)-2-Methylbutanoyl-CoA <=> 2-Methylbut-2-enoyl-CoA. (S)-2-Methylbutanoyl-CoA + Acceptor <=> 2-Methylbut-2-enoyl-CoA + Reduced acceptor (R03172, EC 1.3.8.7). Catalysed by acyl-CoA dehydrogenase: Dd703_0103, Dd703_3095.
- (R)-3-(4-Hydroxyphenyl)lactate <=> 3-(4-Hydroxyphenyl)pyruvate. (R)-3-(4-Hydroxyphenyl)lactate + NAD+ <=> 3-(4-Hydroxyphenyl)pyruvate + NADH + H+ (R03337, EC 1.1.1.237). Catalysed by hydroxycarboxylate dehydrogenase B: Dd703_1300, Dd703_1601.
- (R)-3-(4-Hydroxyphenyl)lactate <=> 3-(4-Hydroxyphenyl)pyruvate. (R)-3-(4-Hydroxyphenyl)lactate + NADP+ <=> 3-(4-Hydroxyphenyl)pyruvate + NADPH + H+ (R03339, EC 1.1.1.237). Catalysed by hydroxycarboxylate dehydrogenase B: Dd703_1300, Dd703_1601.
- (S,S)-Butane-2,3-diol <=> (S)-Acetoin. (S,S)-Butane-2,3-diol + NAD+ <=> (S)-Acetoin + NADH + H+ (R03707, EC 1.1.1.76). Catalysed by meso-butanediol dehydrogenase / (S,S)-butanediol dehydrogenase / diacetyl reductase: Dd703_0990, Dd703_3521.
- 5-Phosphoribosylamine <=> 5'-Phosphoribosylglycinamide. ATP + 5-Phosphoribosylamine + Glycine <=> ADP + Orthophosphate + 5'-Phosphoribosylglycinamide (R04144, EC 6.3.4.13). Catalysed by phosphoribosylamine---glycine ligase: Dd703_3708.
- 5'-Phosphoribosylglycinamide <=> 5'-Phosphoribosyl-N-formylglycinamide. 10-Formyltetrahydrofolate + 5'-Phosphoribosylglycinamide <=> Tetrahydrofolate + 5'-Phosphoribosyl-N-formylglycinamide (R04325, EC 2.1.2.2). Catalysed by phosphoribosylglycinamide formyltransferase 1: Dd703_1063.
- 5'-Phosphoribosyl-N-formylglycinamide <=> 2-(Formamido)-N1-(5'-phosphoribosyl)acetamidine. ATP + 5'-Phosphoribosyl-N-formylglycinamide + L-Glutamine + H2O <=> ADP + Orthophosphate + 2-(Formamido)-N1-(5'-phosphoribosyl)acetamidine + L-Glutamate (R04463, EC 6.3.5.3). Catalysed by phosphoribosylformylglycinamidine synthase: Dd703_2771.
- 2-(Formamido)-N1-(5'-phosphoribosyl)acetamidine <=> Aminoimidazole ribotide. ATP + 2-(Formamido)-N1-(5'-phosphoribosyl)acetamidine <=> ADP + Orthophosphate + Aminoimidazole ribotide (R04208, EC 6.3.3.1). Catalysed by phosphoribosylformylglycinamidine cyclo-ligase: Dd703_1064.
- Aminoimidazole ribotide <=> 5-Carboxyamino-1-(5-phospho-D-ribosyl)imidazole. ATP + Aminoimidazole ribotide + HCO3- <=> ADP + Orthophosphate + 5-Carboxyamino-1-(5-phospho-D-ribosyl)imidazole (R07404, EC 6.3.4.18). Catalysed by 5-(carboxyamino)imidazole ribonucleotide synthase: Dd703_2665.
- 5-Carboxyamino-1-(5-phospho-D-ribosyl)imidazole <=> 1-(5-Phospho-D-ribosyl)-5-amino-4-imidazolecarboxylate (R07405, EC 5.4.99.18). Catalysed by 5-(carboxyamino)imidazole ribonucleotide mutase: Dd703_2664.
- 1-(5-Phospho-D-ribosyl)-5-amino-4-imidazolecarboxylate <=> 1-(5'-Phosphoribosyl)-5-amino-4-(N-succinocarboxamide)-imidazole. ATP + 1-(5-Phospho-D-ribosyl)-5-amino-4-imidazolecarboxylate + L-Aspartate <=> ADP + Orthophosphate + 1-(5'-Phosphoribosyl)-5-amino-4-(N-succinocarboxamide)-imidazole (R04591, EC 6.3.2.6). Catalysed by phosphoribosylaminoimidazole-succinocarboxamide synthase: Dd703_1074.
- 1-(5'-Phosphoribosyl)-5-amino-4-(N-succinocarboxamide)-imidazole <=> 1-(5'-Phosphoribosyl)-5-amino-4-imidazolecarboxamide. 1-(5'-Phosphoribosyl)-5-amino-4-(N-succinocarboxamide)-imidazole <=> Fumarate + 1-(5'-Phosphoribosyl)-5-amino-4-imidazolecarboxamide (R04559, EC 4.3.2.2). Catalysed by adenylosuccinate lyase: Dd703_0215, Dd703_2065.
- 1-(5'-Phosphoribosyl)-5-amino-4-imidazolecarboxamide <=> 1-(5'-Phosphoribosyl)-5-formamido-4-imidazolecarboxamide. 10-Formyltetrahydrofolate + 1-(5'-Phosphoribosyl)-5-amino-4-imidazolecarboxamide <=> Tetrahydrofolate + 1-(5'-Phosphoribosyl)-5-formamido-4-imidazolecarboxamide (R04560, EC 2.1.2.3). Catalysed by phosphoribosylaminoimidazolecarboxamide formyltransferase / IMP cyclohydrolase: Dd703_3707.
- 5'-Phosphoribosylglycinamide <=> 5'-Phosphoribosyl-N-formylglycinamide. Formate + ATP + 5'-Phosphoribosylglycinamide <=> ADP + Orthophosphate + 5'-Phosphoribosyl-N-formylglycinamide (R06974, EC 6.3.1.21). Catalysed by phosphoribosylglycinamide formyltransferase 2: Dd703_2130.
- (2S,3S)-3-Hydroxy-2-methylbutanoyl-CoA <=> 2-Methylacetoacetyl-CoA. (2S,3S)-3-Hydroxy-2-methylbutanoyl-CoA + NAD+ <=> 2-Methylacetoacetyl-CoA + NADH + H+ (R04203, EC 1.1.1.35). Catalysed by 3-hydroxyacyl-CoA dehydrogenase / enoyl-CoA hydratase / 3-hydroxybutyryl-CoA epimerase: Dd703_2597; 3-hydroxyacyl-CoA dehydrogenase / enoyl-CoA hydratase / 3-hydroxybutyryl-CoA epimerase / enoyl-CoA isomerase: Dd703_3747.
- (2S,3S)-3-Hydroxy-2-methylbutanoyl-CoA <=> 2-Methylbut-2-enoyl-CoA. (2S,3S)-3-Hydroxy-2-methylbutanoyl-CoA <=> 2-Methylbut-2-enoyl-CoA + H2O (R04204, EC 4.2.1.17). Catalysed by 3-hydroxyacyl-CoA dehydrogenase / enoyl-CoA hydratase / 3-hydroxybutyryl-CoA epimerase: Dd703_2597; 3-hydroxyacyl-CoA dehydrogenase / enoyl-CoA hydratase / 3-hydroxybutyryl-CoA epimerase / enoyl-CoA isomerase: Dd703_3747.
- 2-Octaprenyl-6-methoxy-1,4-benzoquinone <=> 2-Octaprenyl-3-methyl-6-methoxy-1,4-benzoquinone. 2-Octaprenyl-6-methoxy-1,4-benzoquinone + S-Adenosyl-L-methionine <=> 2-Octaprenyl-3-methyl-6-methoxy-1,4-benzoquinone + S-Adenosyl-L-homocysteine (R04990). Catalysed by demethylmenaquinone methyltransferase / 2-methoxy-6-polyprenyl-1,4-benzoquinol methylase: Dd703_3763.
- 2-Octaprenyl-3-methyl-5-hydroxy-6-methoxy-1,4-benzoquinone <=> Ubiquinone-8. 2-Octaprenyl-3-methyl-5-hydroxy-6-methoxy-1,4-benzoquinone + S-Adenosyl-L-methionine <=> Ubiquinone-8 + S-Adenosyl-L-homocysteine (R05614, EC 2.1.1.64). Catalysed by 2-polyprenyl-6-hydroxyphenyl methylase / 3-demethylubiquinone-9 3-methyltransferase: Dd703_1038.
- 3,5-Dihydroxy-phenylglycine <=> 3,5-Dihydroxyphenylglyoxylate. 3,5-Dihydroxy-phenylglycine + 2-Oxoglutarate <=> 3,5-Dihydroxyphenylglyoxylate + L-Glutamate (R06634, EC 2.6.1.103). Catalysed by (S)-3,5-dihydroxyphenylglycine transaminase: Dd703_3064.
- meso-2,3-Butanediol <=> (S)-Acetoin. meso-2,3-Butanediol + NAD+ <=> (S)-Acetoin + NADH + H+ (R10504, EC 1.1.1.-). Catalysed by (R,R)-butanediol dehydrogenase / meso-butanediol dehydrogenase / diacetyl reductase: Dd703_0049.
- meso-2,3-Butanediol <=> (R)-Acetoin. meso-2,3-Butanediol + NAD+ <=> (R)-Acetoin + NADH + H+ (R10505, EC 1.1.1.-). Catalysed by meso-butanediol dehydrogenase / (S,S)-butanediol dehydrogenase / diacetyl reductase: Dd703_0990, Dd703_3521.
- Very-long-chain acyl-CoA <=> Very-long-chain alpha-carboxyacyl-CoA. ATP + Very-long-chain acyl-CoA + HCO3- <=> ADP + Orthophosphate + Very-long-chain alpha-carboxyacyl-CoA (R13256, EC 6.4.1.-). Catalysed by acetyl-CoA/propionyl-CoA/long-chain acyl-CoA carboxylase, biotin carboxylase, biotin carboxyl carrier protein: Dd703_3292.
- Links Sinigrin and Sinigrin-6-phosphate. Sinigrin + Protein N(pi)-phospho-L-histidine <=> Sinigrin-6-phosphate + Protein histidine (R13791, EC 2.7.1.-). Catalysed by beta-glucoside PTS system EIICBA component: Dd703_0763, Dd703_1405, Dd703_1667, Dd703_3568.
- UDP-glucose <=> D-Glucose 1-phosphate. UTP + D-Glucose 1-phosphate <=> Diphosphate + UDP-glucose (R00289, EC 2.7.7.9). Catalysed by UTP--glucose-1-phosphate uridylyltransferase: Dd703_1203, Dd703_1958.
- D-Fructose <=> D-Fructose 6-phosphate. ATP + D-Fructose <=> ADP + D-Fructose 6-phosphate (R00760, EC 2.7.1.4). Catalysed by fructokinase: Dd703_0696, Dd703_2918, Dd703_3592.
- Sucrose <=> D-Fructose. Sucrose + H2O <=> D-Fructose + D-Glucose (R00801, EC 3.2.1.20, 3.2.1.26). Catalysed by alpha-glucosidase: Dd703_1612; beta-fructofuranosidase: Dd703_3595.
- Enzyme N6-(dihydrolipoyl)lysine + NAD+ <=> Enzyme N6-(lipoyl)lysine + NADH + H+ (R07618, EC 1.8.1.4). Catalysed by dihydrolipoyl dehydrogenase: Dd703_0676.
- Sinigrin-6-phosphate + H2O <=> Allyl isothiocyanate + Sulfate + D-Glucose 6-phosphate (R13792, EC 3.2.1.86). Catalysed by 6-phospho-beta-glucosidase: Dd703_0757, Dd703_0764, Dd703_0765, Dd703_1407, Dd703_1668, Dd703_1821, Dd703_3567.

## Other genes on the map
- Dd703_0289: Thiosulfate sulfurtransferase [K02439; EC 2.8.1.1]
- Dd703_1584: fatty acid/phospholipid synthesis protein PlsX [K03621; EC 2.3.1.274]
- Dd703_3811: N-carbamoylputrescine amidase [K12251; EC 3.5.1.53]
- Dd703_3336: Sterol-binding domain protein [K24843]

## Modules complete in this genome
- Valine/isoleucine biosynthesis, pyruvate => valine / 2-oxobutanoate => isoleucine (M00019)
- Cysteine biosynthesis, serine => cysteine (M00021)
- Shikimate pathway, phosphoenolpyruvate + erythrose-4P => chorismate (M00022)
- Tryptophan biosynthesis, chorismate => tryptophan (M00023)
- Phenylalanine biosynthesis, chorismate => phenylpyruvate => phenylalanine (M00024)
- Riboflavin biosynthesis, plants and bacteria, GTP => riboflavin/FMN/FAD (M00125)
- Histidine biosynthesis, PRPP => histidine (M00026)
- Glyoxylate cycle (M00012)
- Menaquinone biosynthesis, chorismate (+ polyprenyl-PP) => menaquinol (M00116)
- Ubiquinone biosynthesis, prokaryotes, chorismate (+ polyprenyl-PP) => ubiquinol (M00117)
- Pantothenate biosynthesis, valine/L-aspartate => pantothenate (M00119)
- Threonine biosynthesis, aspartate => homoserine => threonine (M00018)
- Heme biosynthesis, plants and bacteria, glutamate => heme (M00121)
- Leucine biosynthesis, 2-oxoisovalerate => 2-oxoisocaproate (M00432)
- Siroheme biosynthesis, glutamyl-tRNA => siroheme (M00846)
- dTDP-L-Rha biosynthesis, Glc-1P => dTDP-L-Rha (M00793)
- Ubiquinone biosynthesis, O2-independent, prokaryotes, chorismate (+ polyprenyl-PP) => ubiquinol (M00989)
